Pathway: One carbon pool by folate - Helicobacter pylori Shi470
KEGG pathway hps00670
Organism: Helicobacter pylori Shi470 (Prokaryotes > Bacteria > Campylobacterota > Helicobacter)
Genes are placed on KEGG's reference pathway by orthology. The organism may not use every step.
Class: Metabolism > Metabolism of cofactors and vitamins

C1-unit interconversion, prokaryotes (module M00140, partly present):
Step 1: Tetrahydrofolate <=> 5,10-Methylenetetrahydrofolate. 5,10-Methylenetetrahydrofolate + Glycine + H2O <=> Tetrahydrofolate + L-Serine (R00945, EC 2.1.2.1). Catalysed by glycine hydroxymethyltransferase: glyA (HPSH_00930).
Step 2: 5,10-Methylenetetrahydrofolate <=> 5,10-Methenyltetrahydrofolate. 5,10-Methylenetetrahydrofolate + NADP+ <=> 5,10-Methenyltetrahydrofolate + NADPH (R01220, EC 1.5.1.5). Catalysed by methylenetetrahydrofolate dehydrogenase (NADP+) / methenyltetrahydrofolate cyclohydrolase: HPSH_03990.
Step 3: 5,10-Methenyltetrahydrofolate <=> 10-Formyltetrahydrofolate. 5,10-Methenyltetrahydrofolate + H2O <=> 10-Formyltetrahydrofolate + H+ (R01655, EC 3.5.4.9). Catalysed by methylenetetrahydrofolate dehydrogenase (NADP+) / methenyltetrahydrofolate cyclohydrolase: HPSH_03990.
Step 4: 10-Formyltetrahydrofolate <=> Tetrahydrofolate. Reaction R00943. No gene is listed for this step.

Further reactions:
* 5,10-Methylenetetrahydrofolate <=> Tetrahydrofolate. 5,10-Methylenetetrahydrofolate + dUMP + NADPH + H+ <=> Tetrahydrofolate + dTMP + NADP+ (R06613, EC 2.1.1.148). Catalysed by thymidylate synthase (FAD): thyX (HPSH_07875).
* Folinic acid => 5,10-Methenyltetrahydrofolate. ATP + Folinic acid + H+ <=> ADP + Orthophosphate + 5,10-Methenyltetrahydrofolate (R02301, EC 6.3.3.2). Catalysed by 5-formyltetrahydrofolate cyclo-ligase: HPSH_03020.
* 10-Formyltetrahydrofolate => Tetrahydrofolate. 10-Formyltetrahydrofolate + H2O <=> Formate + Tetrahydrofolate (R00944, EC 3.5.1.10). Catalysed by formyltetrahydrofolate deformylase: HPSH_07305.
* 10-Formyltetrahydrofolate => Tetrahydrofolate. L-Methionyl-tRNA + 10-Formyltetrahydrofolate <=> Tetrahydrofolate + N-Formylmethionyl-tRNA (R03940, EC 2.1.2.9). Catalysed by methionyl-tRNA formyltransferase: fmt (HPSH_05875).
